2-Acyl-sn-glycero-3-phosphoglycerol (N-C18:1) metabolism (SMP0697547)

Organism: Cedecea davisae DSM 4568
Category: Metabolite Pathway / Metabolic
Propagated by homology from SMP0653543

Summary
The metabolism of 1-Acyl-sn-glycero-3-phosphoethanolamine compounds represents a tightly coordinated sequence of biosynthetic and degradative processes that connect lipid metabolism with central carbon pathways such as glycolysis. The pathway typically begins with the formation of glycerol 3-phosphate, generated through the NADPH-dependent reduction of dihydroxyacetone phosphate (DHAP) by glycerol-3-phosphate dehydrogenase, linking the lipid pathway to glycolytic intermediates. This glycerol 3-phosphate then serves as a foundational scaffold for phospholipid biosynthesis. In the first acylation step, glycerol-3-phosphate acyltransferase transfers an acyl group from a corresponding acyl-CoA (such as lauroyl-, myristoyl-, or palmitoyl-CoA) to the sn-1 position, producing a lysophosphatidic acid (LysoPA) species. A second acyl chain, typically unsaturated, is added at the sn-2 position by 1-acylglycerol-3-phosphate O-acyltransferase, forming a fully acylated phosphatidic acid (PA). This PA is then activated by CDP-diglyceride synthetase using cytidine triphosphate (CTP) to yield CDP-diacylglycerol (CDP-DG), a key intermediate in the biosynthesis of phospholipids. Through the action of phosphatidylserine synthase, L-serine is incorporated to form phosphatidylserine (PS), which is subsequently decarboxylated by phosphatidylserine decarboxylase to produce phosphatidylethanolamine (PE). This PE can then undergo N-acylation of its ethanolamine headgroup, catalyzed by phospholipase A1, which transfers an additional acyl group (often saturated) from an acyl-CoA to form 1-Acyl-sn-glycero-3-phosphoethanolamine (N-acyl-PE). At this point, the N-acyl-PE molecule may function as a membrane-associated signaling or structural lipid. However, it can also be routed back into central metabolism. Glycerophosphoryl diester phosphodiesterase hydrolyzes the compound to yield 1-acyl-sn-glycerol 3-phosphate, ethanolamine, and a proton. The liberated ethanolamine is further catabolized by ethanolamine ammonia-lyase, which converts it into acetaldehyde and ammonia. Acetaldehyde is then oxidized by acetaldehyde dehydrogenase in the presence of NAD⁺ and Coenzyme A to form acetyl-CoA, a core metabolic intermediate that feeds directly into the TCA cycle or glycolysis via the acetyl-CoA.